# Nucleotide metabolism - Acinetobacter sp. Z1
KEGG pathway acik01232
Organism: Acinetobacter sp. Z1 (Prokaryotes > Bacteria > other Gammaproteobacteria > Acinetobacter)
Derived from the reference map by orthology, which does not show that the pathway is active here.
Only part of this genome's gene assignments is listed here.
Class: Pathway map

Pyrimidine deoxyribonucleotide biosynthesis, UDP => dTTP (module M00938, complete in this genome)
1) UDP <=> dUDP. Reaction R02018.
2) dUDP <=> dUTP. ATP + dUDP <=> ADP + dUTP (R02331, EC 2.7.4.6). Catalysed by nucleoside-diphosphate kinase: ndk (NGC85_02880).
3) dUTP => dUMP. dUTP + H2O <=> dUMP + Diphosphate (R02100, EC 3.6.1.23). Catalysed by dUTP diphosphatase: dut (NGC85_12420).
4) dUMP => dTMP. Reaction R02101 or R06613.
5) dTMP => dTDP. ATP + dTMP <=> ADP + dTDP (R02094, EC 2.7.4.9). Catalysed by dTMP kinase: tmk (NGC85_05610).
6) dTDP <=> dTTP. ATP + dTDP <=> ADP + dTTP (R02093, EC 2.7.4.6). Catalysed by nucleoside-diphosphate kinase: ndk.

Adenine ribonucleotide biosynthesis, IMP => ADP,ATP (module M00049, complete in this genome)
1) IMP => N6-(1,2-Dicarboxyethyl)-AMP. Reaction R01135.
2) N6-(1,2-Dicarboxyethyl)-AMP => AMP. N6-(1,2-Dicarboxyethyl)-AMP <=> Fumarate + AMP (R01083, EC 4.3.2.2). Catalysed by adenylosuccinate lyase: purB (NGC85_11030).
3) AMP <=> ADP. Reaction R00127 or R00333.
4) ADP <=> ATP. ATP + NDP <=> ADP + Nucleoside triphosphate (R00331, EC 2.7.4.6). Catalysed by nucleoside-diphosphate kinase: ndk.

Deoxyribonucleotide biosynthesis, ADP/GDP/CDP/UDP => dATP/dGTP/dCTP/dUTP (module M00053, partly present)
1) ADP => dADP. Reaction R02017.
2) dADP <=> dATP. ATP + dADP <=> ADP + dATP (R01137, EC 2.7.4.6). Catalysed by nucleoside-diphosphate kinase: ndk.
3) New starting compound: GDP => dGDP. Reaction R02019.
4) dGDP <=> dGTP. ATP + dGDP <=> ADP + dGTP (R01857, EC 2.7.4.6). Catalysed by nucleoside-diphosphate kinase: ndk.
5) New starting compound: CDP => dCDP. Reaction R02024.
6) dCDP <=> dCTP. ATP + dCDP <=> ADP + dCTP (R02326, EC 2.7.4.6). Catalysed by nucleoside-diphosphate kinase: ndk.
7) New starting compound: UDP <=> dUDP. Reaction R02018.
8) dUDP <=> dUTP. Reaction R02331 (ndk), as in step 2 of module M00938.

Pyrimidine ribonucleotide biosynthesis, UMP => UDP/UTP,CDP/CTP (module M00052, partly present)
1) UMP <=> UDP. ATP + UMP <=> ADP + UDP (R00158, EC 2.7.4.22). Catalysed by uridylate kinase: pyrH (NGC85_08755).
2) UDP <=> UTP. ATP + UDP <=> ADP + UTP (R00156, EC 2.7.4.6). Catalysed by nucleoside-diphosphate kinase: ndk.
3) UTP => CTP. Reaction R00571 or R00573.
4) CTP <=> CDP. ATP + CDP <=> ADP + CTP (R00570, EC 2.7.4.6). Catalysed by nucleoside-diphosphate kinase: ndk.

Guanine ribonucleotide degradation, GMP => Urate (module M00959, partly present)
1) GMP => Guanosine. GMP + H2O <=> Guanosine + Orthophosphate (R01227, EC 3.1.3.5). Catalysed by 5'/3'-nucleotidase: surE (NGC85_10980).
2) Guanosine <=> Guanine. Reaction R02147.
3) Guanine => Xanthine. Guanine + H2O <=> Xanthine + Ammonia (R01676, EC 3.5.4.3). Catalysed by guanine deaminase: guaD (NGC85_16845).
4) Xanthine => Urate. Reaction R02103 or R02107.

Further reactions
IMP => Inosine. IMP + H2O <=> Inosine + Orthophosphate (R01126, EC 3.1.3.5). Catalysed by 5'/3'-nucleotidase: surE.
AMP => Adenosine. AMP + H2O <=> Adenosine + Orthophosphate (R00183, EC 3.1.3.5). Catalysed by 5'/3'-nucleotidase: surE.
GDP <=> GTP. ATP + GDP <=> ADP + GTP (R00330, EC 2.7.4.6). Catalysed by nucleoside-diphosphate kinase: ndk.
Hypoxanthine => IMP. IMP + Diphosphate <=> Hypoxanthine + 5-Phospho-alpha-D-ribose 1-diphosphate (R01132, EC 2.4.2.8). Catalysed by hypoxanthine phosphoribosyltransferase: hpt (NGC85_16850).
dGMP => Deoxyguanosine. dGMP + H2O <=> Deoxyguanosine + Orthophosphate (R01968, EC 3.1.3.5). Catalysed by 5'/3'-nucleotidase: surE.
Guanine => GMP. GMP + Diphosphate <=> Guanine + 5-Phospho-alpha-D-ribose 1-diphosphate (R01229, EC 2.4.2.8). Catalysed by hypoxanthine phosphoribosyltransferase: hpt.
Uracil => UMP. UMP + Diphosphate <=> Uracil + 5-Phospho-alpha-D-ribose 1-diphosphate (R00966, EC 2.4.2.9). Catalysed by uracil phosphoribosyltransferase: upp (NGC85_13125).
UMP => Uridine. UMP + H2O <=> Uridine + Orthophosphate (R00963, EC 3.1.3.5). Catalysed by 5'/3'-nucleotidase: surE.
CMP => Cytidine. CMP + H2O <=> Cytidine + Orthophosphate (R00511, EC 3.1.3.5). Catalysed by 5'/3'-nucleotidase: surE.
CMP <=> CDP. ATP + CMP <=> ADP + CDP (R00512, EC 2.7.4.25). Catalysed by CMP/dCMP kinase: cmk (NGC85_08840).
dUMP => dUDP. ATP + dUMP <=> ADP + dUDP (R02098, EC 2.7.4.9). Catalysed by dTMP kinase: tmk.
dUMP => Deoxyuridine. dUMP + H2O <=> Deoxyuridine + Orthophosphate (R02102, EC 3.1.3.5). Catalysed by 5'/3'-nucleotidase: surE.
dCMP => Deoxycytidine. dCMP + H2O <=> Deoxycytidine + Orthophosphate (R01664, EC 3.1.3.5). Catalysed by 5'/3'-nucleotidase: surE.
dCMP <=> dCDP. ATP + dCMP <=> ADP + dCDP (R01665, EC 2.7.4.25). Catalysed by CMP/dCMP kinase: cmk.
dCTP => dUTP. dCTP + H2O <=> dUTP + Ammonia (R02325, EC 3.5.4.13). Catalysed by dCTP deaminase: dcd (NGC85_12970).
dTMP => Thymidine. dTMP + H2O <=> Thymidine + Orthophosphate (R01569, EC 3.1.3.5). Catalysed by 5'/3'-nucleotidase: surE.
dTTP => dTMP. dTTP + H2O <=> dTMP + Diphosphate (R11323, EC 3.6.1.9). Catalysed by nucleoside triphosphate diphosphatase: mazG (NGC85_13780).
Xanthine => Xanthosine 5'-phosphate. Xanthosine 5'-phosphate + Diphosphate <=> Xanthine + 5-Phospho-alpha-D-ribose 1-diphosphate (R02142, EC 2.4.2.8). Catalysed by hypoxanthine phosphoribosyltransferase: hpt.
Xanthosine 5'-phosphate => Xanthosine. Xanthosine 5'-phosphate + H2O <=> Xanthosine + Orthophosphate (R02719, EC 3.1.3.5). Catalysed by 5'/3'-nucleotidase: surE.
ATP => AMP. ATP + H2O <=> AMP + Diphosphate (R00087, EC 3.6.1.9). Catalysed by nucleoside triphosphate diphosphatase: mazG.
GTP => GMP. GTP + H2O <=> GMP + Diphosphate (R00426, EC 3.6.1.9). Catalysed by nucleoside triphosphate diphosphatase: mazG.
UTP => UMP. UTP + H2O <=> UMP + Diphosphate (R00662, EC 3.6.1.9). Catalysed by nucleoside triphosphate diphosphatase: mazG.
CTP => CMP. CTP + H2O <=> CMP + Diphosphate (R00515, EC 3.6.1.9). Catalysed by nucleoside triphosphate diphosphatase: mazG.
XTP => Xanthosine 5'-phosphate. XTP + H2O <=> Xanthosine 5'-phosphate + Diphosphate (R02720, EC 3.6.1.66). Catalysed by XTP/dITP diphosphohydrolase: rdgB (NGC85_02500).
dIDP <=> dITP. ATP + dIDP <=> ADP + dITP (R03530, EC 2.7.4.6). Catalysed by nucleoside-diphosphate kinase: ndk.
dITP => 2'-Deoxyinosine 5'-phosphate. dITP + H2O <=> 2'-Deoxyinosine 5'-phosphate + Diphosphate (R03531, EC 3.6.1.66). Catalysed by XTP/dITP diphosphohydrolase: rdgB.
2'-Deoxyinosine 5'-phosphate => Deoxyinosine. 2'-Deoxyinosine 5'-phosphate + H2O <=> Deoxyinosine + Orthophosphate (R12958, EC 3.1.3.5). Catalysed by 5'/3'-nucleotidase: surE.
IDP <=> ITP. ATP + IDP <=> ADP + ITP (R00722, EC 2.7.4.6). Catalysed by nucleoside-diphosphate kinase: ndk.
dAMP => Deoxyadenosine. dAMP + H2O <=> Deoxyadenosine + Orthophosphate (R02088, EC 3.1.3.5). Catalysed by 5'/3'-nucleotidase: surE.

Modules complete in this genome
Adenine ribonucleotide biosynthesis, IMP => ADP,ATP (M00049)
Pyrimidine deoxyribonucleotide biosynthesis, UDP => dTTP (M00938)
